Galactose metabolism in Saccharomyces cerevisiae S288C
Subsystem of Model Exported from COBRA Toolbox (hongzhonglu/yeast_GEM_multi_omics_analysis), a genome-scale metabolic model of Saccharomyces cerevisiae S288C. It holds 5 reactions and 2 genes.

1. UTP-glucose-1-phosphate uridylyltransferase
   D-glucose 1-phosphate + H+ + UTP <=> diphosphate + UDP-D-glucose  (cytoplasm)
   Genes: YHL012W or UGP1 [YKL035W]
   Note: MetaNetX ID curated (PR #220)

2. ATP:D-tagatose 6-phosphotransferase
   ATP + D-tagatose => ADP + H+ + D-tagatofuranose 6-phosphate  (cytoplasm)

3. D-tagatose 6-phosphate 4-epimerase
   D-tagatofuranose 6-phosphate <=> D-fructose 6-phosphate  (cytoplasm)
   Note: added after the Biolog update (PR #149); D-tagatose_C Source

4. a-galactosidase (stachyose)
   H2O + stachyose => D-galactose + raffinose  (cytoplasm)
   Note: metabolites observed in metabolomics data (PR #156)

5. stachyose synthase
   sucrose + stachyose => 2 raffinose  (cytoplasm)
   Note: metabolites observed in metabolomics data (PR #156)